One subsystem of Path2Models BMID000000141300, a genome-scale metabolic model of Cronobacter sakazakii (strain ATCC BAA-894): 1 reaction and 1 gene.
The model assigns no subsystems; reactions are grouped by the KEGG pathway of their KEGG reaction, so a group may be only a fragment of its pathway. Arrows are two-way because the pipeline did not curate directions.

1. delta2-isopentenyl-diphosphate:tRNA isopentenyltransferase, EC 2.5.1.75, 2.5.1.8
   Dimethylallyl diphosphate + polynucleotide <=> diphosphate(3-) + tRNA containing 6-isopentenyladenosine  (intracellular)
   Genes: ESA_00181

Subsystem: Zeatin biosynthesis